Glycine, serine and threonine metabolism - Sphingorhabdus sp. SMR4y
KEGG pathway sfla00260
Organism: Sphingorhabdus sp. SMR4y (Prokaryotes > Bacteria > Alphaproteobacteria > Sphingorhabdus)
Projected from a reference pathway through KEGG orthologs, so not all of it need apply to this organism.
Class: Metabolism > Amino acid metabolism

Serine is derived from 3-phospho-D-glycerate, an intermediate of glycolysis, and glycine is derived from serine. Threonine is an essential amino acid, which animals cannot synthesize. In bacteria and plants, threonine is derived from aspartate.

Threonine biosynthesis, aspartate => homoserine => threonine (module M00018, complete in this genome)
Step 1: L-Aspartate => 4-Phospho-L-aspartate. ATP + L-Aspartate <=> ADP + 4-Phospho-L-aspartate (R00480, EC 2.7.2.4). Catalysed by aspartate kinase: lysC (SPHFLASMR4Y_02525).
Step 2: 4-Phospho-L-aspartate => L-Aspartate 4-semialdehyde. L-Aspartate 4-semialdehyde + Orthophosphate + NADP+ <=> 4-Phospho-L-aspartate + NADPH + H+ (R02291, EC 1.2.1.11). Catalysed by aspartate-semialdehyde dehydrogenase: asd2 (SPHFLASMR4Y_00858).
Step 3: L-Aspartate 4-semialdehyde <=> L-Homoserine. L-Homoserine + NAD+ <=> L-Aspartate 4-semialdehyde + NADH + H+ (R01773, EC 1.1.1.3). Catalysed by homoserine dehydrogenase: hom (SPHFLASMR4Y_02886). Alternatively: L-Homoserine + NADP+ <=> L-Aspartate 4-semialdehyde + NADPH + H+ (R01775, EC 1.1.1.3). Catalysed by homoserine dehydrogenase: hom.
Step 4: L-Homoserine => O-Phospho-L-homoserine. ATP + L-Homoserine <=> ADP + O-Phospho-L-homoserine (R01771, EC 2.7.1.39). Catalysed by homoserine kinase type II: thrB (SPHFLASMR4Y_00060).
Step 5: O-Phospho-L-homoserine => L-Threonine. O-Phospho-L-homoserine + H2O <=> L-Threonine + Orthophosphate (R01466, EC 4.2.3.1). Catalysed by threonine synthase: thrC (SPHFLASMR4Y_03052).

Serine biosynthesis, glycerate-3P => serine (module M00020, complete in this genome)
Step 1: 3-Phospho-D-glycerate <=> 3-Phosphonooxypyruvate. 3-Phospho-D-glycerate + NAD+ <=> 3-Phosphonooxypyruvate + NADH + H+ (R01513, EC 1.1.1.95). Catalysed by D-3-phosphoglycerate dehydrogenase / 2-oxoglutarate reductase: serA (SPHFLASMR4Y_02063).
Step 2: 3-Phosphonooxypyruvate <=> O-Phospho-L-serine. O-Phospho-L-serine + 2-Oxoglutarate <=> 3-Phosphonooxypyruvate + L-Glutamate (R04173, EC 2.6.1.52). Catalysed by phosphoserine aminotransferase: serC (SPHFLASMR4Y_02062).
Step 3: O-Phospho-L-serine => L-Serine. O-Phospho-L-serine + H2O <=> L-Serine + Orthophosphate (R00582, EC 3.1.3.3). Catalysed by phosphoserine phosphatase: serB (SPHFLASMR4Y_00909).

Glycine cleavage system (module M00621, complete in this genome)
Step 1: Glycine + Lipoylprotein <=> [Protein]-S8-aminomethyldihydrolipoyllysine + CO2 (R03425, EC 1.4.4.2). Catalysed by glycine cleavage system P protein (glycine dehydrogenase) subunit 1: gcvPA (SPHFLASMR4Y_00103); glycine cleavage system P protein (glycine dehydrogenase) subunit 2: gcvPB (SPHFLASMR4Y_00104).
Step 2: [Protein]-S8-aminomethyldihydrolipoyllysine + Tetrahydrofolate <=> Dihydrolipoylprotein + 5,10-Methylenetetrahydrofolate + Ammonia (R04125, EC 2.1.2.10). Catalysed by glycine cleavage system T protein (aminomethyltransferase): gcvT (SPHFLASMR4Y_00101).
Step 3: Dihydrolipoylprotein => Lipoylprotein. Dihydrolipoylprotein + NAD+ <=> Lipoylprotein + NADH + H+ (R03815, EC 1.8.1.4). Catalysed by dihydrolipoyl dehydrogenase: lpd (SPHFLASMR4Y_00804), gltD (SPHFLASMR4Y_00949), pdhD (SPHFLASMR4Y_02101), gltD (SPHFLASMR4Y_02189).
Step 4: From the substrate of step 2: Glycine + Tetrahydrofolate => Ammonia + 5,10-Methylenetetrahydrofolate. Glycine + Tetrahydrofolate + NAD+ <=> 5,10-Methylenetetrahydrofolate + Ammonia + CO2 + NADH + H+ (R01221, EC 1.4.1.27). Catalysed by glycine cleavage system P protein (glycine dehydrogenase) subunit 1: gcvPA; glycine cleavage system P protein (glycine dehydrogenase) subunit 2: gcvPB; dihydrolipoyl dehydrogenase: lpd, gltD, pdhD; glycine cleavage system T protein (aminomethyltransferase): gcvT; glycine cleavage system H protein: gcvH (SPHFLASMR4Y_00102).

Further reactions
Glycine <=> L-Serine. 5,10-Methylenetetrahydrofolate + Glycine + H2O <=> Tetrahydrofolate + L-Serine (R00945, EC 2.1.2.1). Catalysed by glycine hydroxymethyltransferase: glyA (SPHFLASMR4Y_01264).
L-Serine => Pyruvate. L-Serine <=> Pyruvate + Ammonia (R00220, EC 4.3.1.17, 4.3.1.19). Catalysed by L-serine dehydratase: sdaB (SPHFLASMR4Y_02174); threonine dehydratase: tdcB (SPHFLASMR4Y_00644), tdcB (SPHFLASMR4Y_00831).
L-Threonine <=> Glycine. L-Threonine <=> Glycine + Acetaldehyde (R00751, EC 4.1.2.48). Catalysed by threonine aldolase: ltaE (SPHFLASMR4Y_01605).
Aminoacetone => Methylglyoxal. Aminoacetone + H2O + Oxygen <=> Methylglyoxal + Ammonia + Hydrogen peroxide (R02529, EC 1.4.3.4). Catalysed by monoamine oxidase: puo (SPHFLASMR4Y_02624).
Glycine => 5-Aminolevulinate. Succinyl-CoA + Glycine <=> 5-Aminolevulinate + CoA + CO2 (R00830, EC 2.3.1.37). Catalysed by 5-aminolevulinate synthase: hemA (SPHFLASMR4Y_00830).
Glycine <=> L-Allothreonine. L-Allothreonine <=> Glycine + Acetaldehyde (R06171, EC 4.1.2.48). Catalysed by threonine aldolase: ltaE.
L-Threonine => 2-Oxobutanoate. L-Threonine <=> 2-Oxobutanoate + Ammonia (R00996, EC 4.3.1.19). Catalysed by threonine dehydratase: tdcB.
L-Serine => Phosphatidylserine. CDP-diacylglycerol + L-Serine <=> CMP + Phosphatidylserine (R01800, EC 2.7.8.8). Catalysed by CDP-diacylglycerol---serine O-phosphatidyltransferase: SPHFLASMR4Y_01303.
L-Serine => L-Tryptophan. L-Serine + Indoleglycerol phosphate <=> L-Tryptophan + D-Glyceraldehyde 3-phosphate + H2O (R02722, EC 4.2.1.20). Catalysed by tryptophan synthase alpha chain: trpA (SPHFLASMR4Y_01205); tryptophan synthase beta chain: trpB (SPHFLASMR4Y_01204).
D-Glycerate => 2-Phospho-D-glycerate. D-Glycerate + ATP <=> 2-Phospho-D-glycerate + ADP (R08572, EC 2.7.1.165). Catalysed by glycerate 2-kinase: ttuD (SPHFLASMR4Y_01594).
2-Phospho-D-glycerate <=> 3-Phospho-D-glycerate (R01518, EC 5.4.2.11). Catalysed by 2,3-bisphosphoglycerate-dependent phosphoglycerate mutase: gpmA (SPHFLASMR4Y_01530).

Modules complete in this genome
Serine biosynthesis, glycerate-3P => serine (M00020)
Threonine biosynthesis, aspartate => homoserine => threonine (M00018)
Glycine cleavage system (M00621)
